Lipopolysaccharide biosynthesis in Acinetobacter baumannii IS 58
Subsystem of AGORA2 Acinetobacter baumannii IS 58, a genome-scale metabolic model of Acinetobacter baumannii IS 58, version 2.01. It holds 30 reactions and 11 genes.

- D-Arabinose 5-phosphate + H2O + Phosphoenolpyruvate <-> 3-Deoxy-D-manno-octulosonate 8-phosphate + phosphate in the cytosol. 3-deoxy-D-manno-octulosonic-acid 8-phosphate synthease, reversible (EC 2.5.1.55), encoded by ACINIS58_RS09795.
- H2O + 3-Deoxy-D-manno-octulosonate 8-phosphate -> 3-Deoxy-D-manno-2-octulosonate + phosphate in the cytosol. 3-deoxy-manno-octulosonate-8-phosphatase (EC 3.1.3.45), encoded by ACINIS58_RS18745.
- CTP + 3-Deoxy-D-manno-2-octulosonate -> CMP-3-deoxy-D-manno-octulosonate + Diphosphate in the cytosol. 3-deoxy-manno-octulosonate cytidylyltransferase (EC 2.7.7.38), encoded by ACINIS58_RS15220.
- CMP-3-deoxy-D-manno-octulosonate + KDO-lipid IV(A) <-> CMP + H+ + KDO(2)-lipid IV(A) in the cytosol. 3-deoxy-D-manno-octulosonic acid transferase (EC 2.4.99.13), no gene assigned.
- Dodecanoyl-ACP (n-C12:0ACP) + KDO(2)-lipid IV(A) -> acyl carrier protein + KDO(2)-lipid IV(A) with laurate in the cytosol. Endotoxin Synthesis (lauroyl transferase) (EC 2.3.1.-), encoded by ACINIS58_RS06870 or ACINIS58_RS18665 or ACINIS58_RS19975.
- KDO(2)-lipid IV(A) with laurate + Myristoyl-ACP (n-C14:0ACP) -> acyl carrier protein + KDO(2)-lipid (A) in the cytosol. Endotoxin Synthesis (myristoyl transferase) (EC 2.3.1.-), no gene assigned.
- ADP-L-glycero-D-manno-heptose + KDO(2)-lipid (A) -> ADP + H+ + heptosyl-kdo2-lipidA in the cytosol. heptosyltransferase I (LPS core synthesis) (EC 2.4.1.-), no gene assigned.
- ADP-L-glycero-D-manno-heptose + heptosyl-kdo2-lipidA -> ADP + H+ + heptosyl-heptosyl-kdo2-lipidA in the cytosol. heptosyltransferase II (LPS core synthesis) (EC 2.4.1.-), no gene assigned.
- ATP + heptosyl-heptosyl-kdo2-lipidA -> ADP + H+ + phospho-heptosyl-heptosyl-kdo2-lipidA in the cytosol. LPS heptose kinase I (LPS core synthesis) (EC 2.7.1.166), no gene assigned.
- ADP-L-glycero-D-manno-heptose + phospho-heptosyl-heptosyl-kdo2-lipidA -> ADP + H+ + heptosyl-phospho-heptosyl-heptosyl-kdo2-lipidA in the cytosol. heptosyltransferase III (LPS core synthesis) (EC 2.4.1.-), no gene assigned.
- ATP + heptosyl-phospho-heptosyl-heptosyl-kdo2-lipidA -> ADP + H+ + phospho-heptosyl-phospho-heptosyl-heptosyl-kdo2-lipidA in the cytosol. LPS heptose kinase II (LPS core synthesis) (EC 2.7.1.167), no gene assigned.
- CMP-3-deoxy-D-manno-octulosonate + phospho-heptosyl-phospho-heptosyl-heptosyl-kdo2-lipidA -> CMP + H+ + kdo-phospho-heptosyl-phospho-heptosyl-heptosyl-kdo2-lipidA in the cytosol. 3-deoxy-D-manno-octulosonic acid transferase III (LPS core biosynthesis) (EC 2.4.99.12), no gene assigned.
- dTDP-L-rhamnose + kdo-phospho-heptosyl-phospho-heptosyl-heptosyl-kdo2-lipidA -> dTDP + H+ + inner core oligosaccharide lipid A (E coli) in the cytosol. rhamnosyltransferase I (LPS core biosynthesis) (EC 2.4.1.-), no gene assigned.
- inner core oligosaccharide lipid A (E coli) + UDPglucose -> glucosyl-inner core oligosaccharide lipid A + H+ + UDP in the cytosol. glucosyltransferase I (LPS core synthesis) (EC 2.4.1.-), no gene assigned.
- glucosyl-inner core oligosaccharide lipid A + UDPglucose -> galactosyl-glucosyl-inner core oligosaccharide lipid A + H+ + UDP in the cytosol. galactosyltransferase I (LPS core synthesis) (EC 2.4.1.-), no gene assigned.
- galactosyl-glucosyl-inner core oligosaccharide lipid A + UDPglucose -> glucosyl-galactosyl-glucosyl-inner core oligosaccharide lipid A + H+ + UDP in the cytosol. glucosyltransferase II (LPS core synthesis) (EC 2.4.1.-), no gene assigned.
- glucosyl-galactosyl-glucosyl-inner core oligosaccharide lipid A + UDPglucose -> glucosyl-glucosyl-galactosyl-glucosyl-inner core oligosaccharide lipid A + H+ + UDP in the cytosol. glucosyltransferase III (LPS core synthesis) (EC 2.4.1.-), no gene assigned.
- ADP-L-glycero-D-manno-heptose + glucosyl-glucosyl-galactosyl-glucosyl-inner core oligosaccharide lipid A -> ADP + core oligosaccharide lipid A + H+ in the cytosol. heptosyltransferase IV (LPS core synthesis) (EC 2.4.1.56), no gene assigned.
- CMP-3-deoxy-D-manno-octulosonate + 2,3,23-Tetrakis(beta-hydroxymyristoyl)-D-glucosaminyl-1,6-beta-D-glucosamine 1,4-bisphosphate -> CMP + H+ + KDO-lipid IV(A) in the cytosol. 3-deoxy-D-manno-octulosonic acid transferase (EC 2.4.99.12), no gene assigned.
- Sedoheptulose 7-phosphate <-> D-Glycero-D-manno-heptose 7-phosphate in the cytosol. sedoheptulose 7-phosphate isomerase (reversible) (EC 5.3.1.-), no gene assigned.
- ATP + D-Glycero-D-manno-heptose 7-phosphate -> ADP + D-Glycero-D-manno-heptose 1,7-bisphosphate + H+ in the cytosol. D-glycero-D-manno-heptose 7-phosphate kinase (EC 2.7.1.167, 2.7.7.70), no gene assigned.
- D-Glycero-D-manno-heptose 1,7-bisphosphate + H2O -> D-Glycero-D-manno-heptose 1-phosphate + phosphate in the cytosol. D-glycero-D-manno-heptose 1,7-bisphosphate phosphatase (EC 3.1.3.82, 3.1.3.83), no gene assigned.
- ATP + D-Glycero-D-manno-heptose 1-phosphate + H+ -> ADP-D-glycero-D-manno-heptose + Diphosphate in the cytosol. D-glycero-D-manno-hepose 1-phosphate adenyltransferase (EC 2.7.1.167, 2.7.7.70), no gene assigned.
- ADP-D-glycero-D-manno-heptose -> ADP-L-glycero-D-manno-heptose in the cytosol. ADP-D-glycero-D-manno-heptose epimerase (EC 5.1.3.20), no gene assigned.
- dTDP-4-dehydro-6-deoxy-L-mannose(2-) + H+ + NADPH <-> dTDP-L-rhamnose + NADP+ in the cytosol. dTDP-4-dehydrorhamnose reductase, reversible (EC 1.1.1.133), no gene assigned.
- H2O + UDP-3-O-(3-hydroxytetradecanoyl)-N-acetylglucosamine -> Acetate + UDP-3-O-(3-hydroxytetradecanoyl)-D-glucosamine in the cytosol. UDP-3-O-acetylglucosamine deacetylase (EC 3.5.1.108), encoded by ACINIS58_RS08190.
- (R)-3-Hydroxytetradecanoyl-[acyl-carrier protein] + UDP-3-O-(3-hydroxytetradecanoyl)-D-glucosamine -> acyl carrier protein + H+ + UDP-2,3-bis(3-hydroxytetradecanoyl)glucosamine in the cytosol. UDP-3-O-(3-hydroxymyristoyl)glucosamine acyltransferase (EC 2.3.1.191), encoded by ACINIS58_RS10340.
- 2,3-Bis(3-hydroxytetradecanoyl)-beta-D-glucosaminyl 1-phosphate + UDP-2,3-bis(3-hydroxytetradecanoyl)glucosamine -> H+ + Lipid A Disaccharide + UDP in the cytosol. Lipid A disaccaride synthase (EC 2.4.1.182), encoded by ACINIS58_RS14770.
- ATP + Lipid A Disaccharide -> ADP + H+ + 2,3,23-Tetrakis(beta-hydroxymyristoyl)-D-glucosaminyl-1,6-beta-D-glucosamine 1,4-bisphosphate in the cytosol. Tetraacyldisaccharide 4kinase (EC 2.7.1.130), encoded by ACINIS58_RS15225.
- H2O + UDP-2,3-bis(3-hydroxytetradecanoyl)glucosamine -> 2 H+ + 2,3-Bis(3-hydroxytetradecanoyl)-beta-D-glucosaminyl 1-phosphate + UMP in the cytosol. UDP-sugar hydrolase (EC 3.6.1.45), encoded by ACINIS58_RS10935.